imm904_new (hongzhonglu/Unified_Yeast_GEMs_Database): Phospholipid Metabolism
Organism: Saccharomyces cerevisiae S288C
6 reactions and 6 genes.
The model file names no subsystems; reactions are grouped by the subsystem or pathway that their identifiers have in BiGG, VMH, KEGG or MetaCyc, so a group may be only a fragment of its pathway.

reaction | equation | compartment | EC | gene rule | PMID
phospholipase B phosphatidylinositol yeast specific extracellular | H2O + 0.005 phosphatidyl 1D myo inositol yeast specific -> 0.02 Decanoate n C100 + 0.06 Dodecanoate n C120 + 0.5 sn Glycero 3 phospho 1 inositol + H + 0.27 Hexadecanoate n C160 + 0.17 Hexadecenoate n C161 + 0.05 octadecanoate n C180 + 0.24 octadecenoate n C181 + 0.09 octadecadienoate n C182 + 0.1 tetradecanoate n C140 | extra_organism | - | PLB1 or PLB2 or PLB3 | -
phospholipase B phosphatidylcholine yeast specific | H2O + 0.005 Phosphatidylcholine yeast specific -> 0.02 Decanoate n C100 + 0.06 Dodecanoate n C120 + 0.5 sn Glycero 3 phosphocholine + H + 0.27 Hexadecanoate n C160 + 0.17 Hexadecenoate n C161 + 0.05 octadecanoate n C180 + 0.24 octadecenoate n C181 + 0.09 octadecadienoate n C182 + 0.1 tetradecanoate n C140 | cytosol | - | NTE1 | -
phospholipase B phosphatidylcholine yeast specific extracellular | H2O + 0.005 Phosphatidylcholine yeast specific -> 0.02 Decanoate n C100 + 0.06 Dodecanoate n C120 + 0.5 sn Glycero 3 phosphocholine + H + 0.27 Hexadecanoate n C160 + 0.17 Hexadecenoate n C161 + 0.05 octadecanoate n C180 + 0.24 octadecenoate n C181 + 0.09 octadecadienoate n C182 + 0.1 tetradecanoate n C140 | extra_organism | - | PLB2 or PLB1 | -
phospholipase D yeast specific | H2O + 0.01 Phosphatidylcholine yeast specific -> Choline + H + 0.01 Phosphatidate yeast specific | cytosol | - | SPO14 | -
5 diphosphoinositol 1 2 3 4 6 pentakisphosphate synthase | ATP + myo Inositol hexakisphosphate -> ADP + 5 Diphosphoinositol pentakisphosphate | cytosol | 2.7.4.21 | KCS1 | -
diphosphoinositol 1 3 4 6 tetrakisphosphate synthase | ATP + 1D myo Inositol 1 3 4 5 6 pentakisphosphate -> ADP + Diphosphoinositol tetrakisphosphate | cytosol | - | KCS1 | -